2016_03_22_sbml_test (marichards/methanococcus): Tryptophan Synthesis
Organism: an organism or community that the file does not name
9 reactions and 7 genes.

reaction | equation | compartment | EC | gene rule | PMID
rxn00726[c0]: Chorismate pyruvate-lyase (amino-accepting) | NH3 + Chorismate → H+ + H2O + Pyruvate + Anthranilate | cytosol | 4.1.3.27 | kb|g.575.peg.1006 and kb|g.575.peg.1005 | -
rxn00791[c0]: N-(5-Phospho-D-ribosyl)anthranilate:pyrophosphate | PRPP + Anthranilate → PPi + N-5-phosphoribosyl-anthranilate | cytosol | 2.4.2.18 | kb|g.575.peg.1007 | -
rxn02508[c0]: N-(5-Phospho-beta-D-ribosyl)anthranilate ketol-isomerase | N-5-phosphoribosyl-anthranilate ⇌ 1-(2-carboxyphenylamino)-1-deoxyribulose 5-phosphate | cytosol | 5.3.1.24 | kb|g.575.peg.1004 | -
rxn02507[c0]: 1-(2-Carboxyphenylamino)-1-deoxy-D-ribulose-5-phosphate | H+ + 1-(2-carboxyphenylamino)-1-deoxyribulose 5-phosphate → CO2 + H2O + Indoleglycerol phosphate | cytosol | 4.1.1.48 | kb|g.575.peg.1008 | -
rxn01682[c0]: (1S,2R)-1-C-(indol-3-yl)glycerol 3-phosphate | Indoleglycerol phosphate ⇌ Glyceraldehyde3-phosphate + indol | cytosol | 4.1.2.8, 4.2.1.20 | kb|g.575.peg.1002 and kb|g.575.peg.1003 | -
rxn00474[c0]: L-Serine hydro-lyase (adding indoleglycerol-phosphate) | L-Serine + indol → H2O + L-Tryptophan | cytosol | 4.2.1.20 | kb|g.575.peg.1002 and kb|g.575.peg.1003 | -
rxn01964[c0]: L-Serine hydro-lyase (adding indoleglycerol-phosphate) | L-Serine + Indoleglycerol phosphate → H2O + Glyceraldehyde3-phosphate + L-Tryptophan | cytosol | 4.2.1.20 | kb|g.575.peg.1002 and kb|g.575.peg.1003 | -
rxn00727[c0]: Chorismate pyruvate-lyase (amino-accepting) | L-Glutamine + Chorismate → H+ + L-Glutamate + Pyruvate + Anthranilate | cytosol | 4.1.3.27 | kb|g.575.peg.1006 and kb|g.575.peg.1005 | -
rxn01257[c0]: chorismate:L-glutamine aminotransferase | L-Glutamine + Chorismate ⇌ L-Glutamate + ADC | cytosol | 2.6.1.85 | kb|g.575.peg.1005 | -